sf301 (PaulineGHG/aucomana): pyruvate fermentation to butanoate
Organism: an organism or community that the file does not name
4 reactions and 6 genes.

- 2 an oxidized ferredoxin [iron-sulfur] cluster + pyruvate + CoA ⇌ acetyl-CoA + CO2 + H+ + 2 a reduced ferredoxin [iron-sulfur] cluster in the cytosol. pyruvate oxidoreductase, encoded by SF0994.
- 2 acetyl-CoA ⇌ CoA + acetoacetyl-CoA in the cytosol. Acetyl-CoA:acetyl-CoA C-acetyltransferase, encoded by (SF2854) or (SF2420) or (SF3921).
- (S)-3-hydroxybutanoyl-CoA + NAD+ ⇌ acetoacetyl-CoA + NADH + H+ in the cytosol. (S)-3-Hydroxybutanoyl-CoA:NAD+ oxidoreductase, encoded by (SF2419) or (SF3922).
- (S)-3-hydroxybutanoyl-CoA ⇌ H2O + crotonyl-CoA in the cytosol. (S)-3-hydroxybutanoyl-CoA dehydrogenase, encoded by SF2419.